Metabolic pathways - Thalassotalea fonticola (part 5 of 6)
KEGG pathway tft01100
Organism: Thalassotalea fonticola (Prokaryotes > Bacteria > other Gammaproteobacteria > Thalassotalea)
Genes are placed on KEGG's reference pathway by orthology. The organism may not use every step.
Only part of this genome's gene assignments is listed here.

[Further reactions]
8-Amino-7-(carboxyamino)nonanoate <=> Dethiobiotin. 8-Amino-7-(carboxyamino)nonanoate + ATP <=> Dethiobiotin + ADP + Orthophosphate (R12934, EC 6.3.3.3). Catalysed by dethiobiotin synthetase: bioD.
Decaprenol phosphate + UDP-N-acetyl-D-glucosamine <=> GlcNAc-pyrophosphoryldecaprenol. UDP-N-acetyl-D-glucosamine + Decaprenol phosphate <=> UMP + GlcNAc-pyrophosphoryldecaprenol (R12075, EC 2.7.8.35). Catalysed by UDP-GlcNAc:undecaprenyl-phosphate/decaprenyl-phosphate GlcNAc-1-phosphate transferase: wecA (RI844_19430).
1D-myo-Inositol 3-phosphate <=> myo-Inositol. 1D-myo-Inositol 3-phosphate + H2O <=> myo-Inositol + Orthophosphate (R01187, EC 3.1.3.25). Catalysed by myo-inositol-1(or 4)-monophosphatase: suhB (RI844_18760).
Agmatine <=> Putrescine. Agmatine + H2O <=> Putrescine + Urea (R01157, EC 3.5.3.11). Catalysed by agmatinase: speB (RI844_15235), RI844_15810.
N4-Acetylaminobutanal <=> 4-Acetamidobutanoate. N4-Acetylaminobutanal + NAD+ + H2O <=> 4-Acetamidobutanoate + NADH + H+ (R05050, EC 1.2.1.3). Catalysed by aldehyde dehydrogenase (NAD+): RI844_15275.
gamma-L-Glutamylputrescine <=> gamma-Glutamyl-gamma-aminobutyraldehyde. gamma-L-Glutamylputrescine + H2O + Oxygen <=> gamma-Glutamyl-gamma-aminobutyraldehyde + Ammonia + Hydrogen peroxide (R07415, EC 1.4.3.-). Catalysed by gamma-glutamylputrescine oxidase: RI844_15430, RI844_15510.
6-Phospho-D-gluconate <=> 2-Dehydro-3-deoxy-6-phospho-D-gluconate. 6-Phospho-D-gluconate <=> 2-Dehydro-3-deoxy-6-phospho-D-gluconate + H2O (R02036, EC 4.2.1.12). Catalysed by phosphogluconate dehydratase: edd (RI844_04160).
(S)-Malate <=> Pyruvate + CO2. (S)-Malate + NADP+ <=> Pyruvate + CO2 + NADPH + H+ (R00216, EC 1.1.1.40). Catalysed by malate dehydrogenase (oxaloacetate-decarboxylating)(NADP+): RI844_09655, RI844_15190.
sn-Glycerol 3-phosphate <=> 1-Acyl-sn-glycerol 3-phosphate. sn-Glycerol 3-phosphate + Acyl-CoA <=> 1-Acyl-sn-glycerol 3-phosphate + CoA (R00851, EC 2.3.1.15). Catalysed by glycerol-3-phosphate O-acyltransferase: plsB (RI844_15895).
2,5-Dioxopentanoate <=> 2-Oxoglutarate. 2,5-Dioxopentanoate + NADP+ + H2O <=> 2-Oxoglutarate + NADPH + H+ (R00264, EC 1.2.1.3). Catalysed by aldehyde dehydrogenase (NAD+): RI844_15275.
(S)-1-Pyrroline-5-carboxylate <=> L-Proline. L-Proline + NAD+ <=> (S)-1-Pyrroline-5-carboxylate + NADH + H+ (R01248, EC 1.5.1.2). Catalysed by pyrroline-5-carboxylate reductase: proC.
D-glycero-alpha-D-manno-Heptose 1,7-bisphosphate <=> D-glycero-alpha-D-manno-Heptose 1-phosphate. D-glycero-alpha-D-manno-Heptose 1,7-bisphosphate + H2O <=> D-glycero-alpha-D-manno-Heptose 1-phosphate + Orthophosphate (R09771, EC 3.1.3.83). Catalysed by D-glycero-D-manno-heptose 1,7-bisphosphate phosphatase: gmhB.
3-(Methylthio)propanoyl-CoA <=> 3-(Methylthio)acryloyl-CoA. 3-(Methylthio)propanoyl-CoA + Acceptor <=> 3-(Methylthio)acryloyl-CoA + Reduced acceptor (R11130, EC 1.3.99.41). Catalysed by 3-(methylsulfanyl)propanoyl-CoA dehydrogenase: RI844_15245.
4-Aminobutanoate <=> Succinate semialdehyde. 4-Aminobutanoate + 2-Oxoglutarate <=> Succinate semialdehyde + L-Glutamate (R01648, EC 2.6.1.19). Catalysed by 4-aminobutyrate aminotransferase / (S)-3-amino-2-methylpropionate transaminase / 5-aminovalerate transaminase: gabT.
Siroheme <=> 12,18-Didecarboxysiroheme. Siroheme <=> 12,18-Didecarboxysiroheme + 2 CO2 (R12000, EC 4.1.1.111). Catalysed by siroheme decarboxylase: RI844_12115.
L-Arogenate <=> L-Phenylalanine. L-Arogenate <=> L-Phenylalanine + H2O + CO2 (R00691, EC 4.2.1.51). Catalysed by chorismate mutase / prephenate dehydratase: RI844_19160.
N-Acetyl-D-glucosamine <=> N-Acetyl-D-glucosamine 6-phosphate. ATP + N-Acetyl-D-glucosamine <=> ADP + N-Acetyl-D-glucosamine 6-phosphate (R01201, EC 2.7.1.59). Catalysed by N-acetylglucosamine kinase: RI844_12950.
UDP-N-acetyl-alpha-D-glucosamine <=> UDP-N-acetyl-D-mannosamine (R00420, EC 5.1.3.14). Catalysed by UDP-N-acetylglucosamine 2-epimerase (non-hydrolysing): wecB (RI844_19465).
Ubiquinone + NADH + H+ => Ubiquinol + NAD+. Ubiquinone + NADH + H+ + 4 H+ <=> Ubiquinol + NAD+ + 4 H+ (R11945, EC 7.1.1.2). Catalysed by NADH-quinone oxidoreductase subunit A: ndhC (RI844_07375); NADH-quinone oxidoreductase subunit E: nuoE (RI844_07360); NADH-quinone oxidoreductase subunit F: nuoF (RI844_07355); NADH-quinone oxidoreductase subunit G: nuoG (RI844_07350); NADH-quinone oxidoreductase subunit H: nuoH (RI844_07345); NADH-quinone oxidoreductase subunit I: nuoI (RI844_07340); NADH-quinone oxidoreductase subunit J: nuoJ (RI844_07335); NADH-quinone oxidoreductase subunit K: nuoK (RI844_07330); NADH-quinone oxidoreductase subunit L: nuoL (RI844_07325); NADH-quinone oxidoreductase subunit M: RI844_07320.
2-Oxoadipate <=> Glutaryl-CoA. 2-Oxoadipate + CoA + NAD+ <=> Glutaryl-CoA + CO2 + NADH + H+ (R01933, EC 1.2.1.-). Catalysed by dihydrolipoyl dehydrogenase: lpdA; 2-oxoglutarate dehydrogenase E2 component (dihydrolipoamide succinyltransferase): odhB.
Malonyl-[acyl-carrier protein] + Hexadecanoyl-[acp] <=> 3-Oxostearoyl-[acp]. Hexadecanoyl-[acp] + Malonyl-[acyl-carrier protein] <=> 3-Oxostearoyl-[acp] + Acyl-carrier protein + CO2 (R07762, EC 2.3.1.179, 2.3.1.41). Catalysed by 3-oxoacyl-[acyl-carrier-protein] synthase I: fabB; 3-oxoacyl-[acyl-carrier-protein] synthase II: fabF.
3-Oxostearoyl-[acp] <=> (3R)-3-Hydroxyoctadecanoyl-[acyl-carrier protein]. 3-Oxostearoyl-[acp] + NADPH + H+ <=> (3R)-3-Hydroxyoctadecanoyl-[acyl-carrier protein] + NADP+ (R07763, EC 1.1.1.100). Catalysed by 3-oxoacyl-[acyl-carrier protein] reductase: RI844_01095.
(3R)-3-Hydroxyoctadecanoyl-[acyl-carrier protein] <=> (2E)-Octadecenoyl-[acp]. (3R)-3-Hydroxyoctadecanoyl-[acyl-carrier protein] <=> (2E)-Octadecenoyl-[acp] + H2O (R07764, EC 2.3.1.-, 4.2.1.-). Catalysed by 3-hydroxyacyl-[acyl-carrier-protein] dehydratase: fabZ.
Retinol <=> Retinal. Retinol + NAD+ <=> Retinal + NADH + H+ (R02124, EC 1.1.1.1). Catalysed by S-(hydroxymethyl)glutathione dehydrogenase / alcohol dehydrogenase: RI844_13285.
CoA <=> Acyl-carrier protein. CoA + Apo-[acyl-carrier protein] <=> Adenosine 3',5'-bisphosphate + Acyl-carrier protein (R01625, EC 2.7.8.7). Catalysed by holo-[acyl-carrier protein] synthase: acpS (RI844_18525).
Pantetheine 4'-phosphate <=> Dephospho-CoA. Dephospho-CoA + H2O <=> Pantetheine 4'-phosphate + AMP (R03036, EC 3.6.1.9). Catalysed by nucleoside triphosphate diphosphatase: mazG (RI844_18550).
Acetoacetyl-CoA <=> Acetoacetate. Succinyl-CoA + Acetoacetate <=> Succinate + Acetoacetyl-CoA (R00410, EC 2.8.3.5). Catalysed by 3-oxoacid CoA-transferase subunit A: RI844_06685.
(S)-3-Hydroxybutanoyl-CoA <=> (R)-3-Hydroxybutanoyl-CoA (R03276, EC 5.1.2.3). Catalysed by 3-hydroxyacyl-CoA dehydrogenase / enoyl-CoA hydratase / 3-hydroxybutyryl-CoA epimerase: fadJ; 3-hydroxyacyl-CoA dehydrogenase / enoyl-CoA hydratase / 3-hydroxybutyryl-CoA epimerase / enoyl-CoA isomerase: fadB.
Crotonoyl-CoA <=> Butanoyl-CoA. Butanoyl-CoA + NAD+ <=> Crotonoyl-CoA + NADH + H+ (R01171, EC 1.3.1.44). Catalysed by enoyl-[acyl-carrier protein] reductase / trans-2-enoyl-CoA reductase (NAD+): RI844_07920.
3-Oxopropanoate <=> beta-Alanine. beta-Alanine + 2-Oxoglutarate <=> 3-Oxopropanoate + L-Glutamate (R00908, EC 2.6.1.19). Catalysed by 4-aminobutyrate aminotransferase / (S)-3-amino-2-methylpropionate transaminase / 5-aminovalerate transaminase: gabT.
Propanoyl-CoA <=> Propanoyl phosphate. Propanoyl-CoA + Orthophosphate <=> Propanoyl phosphate + CoA (R00921, EC 2.3.1.8). Catalysed by phosphate acetyltransferase: pta.
Propanoyl-CoA <=> 2-Methylacetoacetyl-CoA. Propanoyl-CoA + Acetyl-CoA <=> CoA + 2-Methylacetoacetyl-CoA (R00927, EC 2.3.1.16). Catalysed by acetyl-CoA acyltransferase: fadA, fadI.
L-Glutamate <=> L-Glutamine. L-Glutamine + H2O <=> L-Glutamate + Ammonia (R00256, EC 6.3.5.5). Catalysed by carbamoyl-phosphate synthase large subunit: carB; carbamoyl-phosphate synthase small subunit: carA.
2-Oxoglutaramate <=> 2-Oxoglutarate. 2-Oxoglutaramate + H2O <=> 2-Oxoglutarate + Ammonia (R00269, EC 3.5.1.3). Catalysed by omega-amidase: RI844_04335.
2-Oxoglutarate <=> L-Glutamate. 2 L-Glutamate + NADP+ <=> L-Glutamine + 2-Oxoglutarate + NADPH + H+ (R00114, EC 1.4.1.13). Catalysed by glutamate synthase (NADPH) large chain: gltB.
L-Glutamate <=> (S)-1-Pyrroline-5-carboxylate. (S)-1-Pyrroline-5-carboxylate + NAD+ + 2 H2O <=> L-Glutamate + NADH + H+ (R00707, EC 1.2.1.88). Catalysed by RHH-type transcriptional regulator, proline utilization regulon repressor / proline dehydrogenase / delta 1-pyrroline-5-carboxylate dehydrogenase: putA.
2-Oxoglutarate <=> L-Glutamate. L-Glutamate + NAD+ + H2O <=> 2-Oxoglutarate + Ammonia + NADH + H+ (R00243, EC 1.4.1.2). Catalysed by glutamate dehydrogenase: RI844_03845.
(4R)-4-Hydroxy-2-oxoglutarate <=> L-erythro-4-Hydroxyglutamate. L-erythro-4-Hydroxyglutamate + 2-Oxoglutarate <=> (4R)-4-Hydroxy-2-oxoglutarate + L-Glutamate (R05052, EC 2.6.1.1). Catalysed by aspartate aminotransferase: RI844_11845.
L-erythro-4-Hydroxyglutamate <=> L-1-Pyrroline-3-hydroxy-5-carboxylate. L-1-Pyrroline-3-hydroxy-5-carboxylate + NAD+ + 2 H2O <=> L-erythro-4-Hydroxyglutamate + NADH + H+ (R04444, EC 1.2.1.88). Catalysed by RHH-type transcriptional regulator, proline utilization regulon repressor / proline dehydrogenase / delta 1-pyrroline-5-carboxylate dehydrogenase: putA.
L-erythro-4-Hydroxyglutamate <=> L-1-Pyrroline-3-hydroxy-5-carboxylate. L-1-Pyrroline-3-hydroxy-5-carboxylate + NADP+ + 2 H2O <=> L-erythro-4-Hydroxyglutamate + NADPH + H+ (R04445, EC 1.2.1.88). Catalysed by RHH-type transcriptional regulator, proline utilization regulon repressor / proline dehydrogenase / delta 1-pyrroline-5-carboxylate dehydrogenase: putA.
L-erythro-4-Hydroxyglutamate <=> L-4-Hydroxyglutamate semialdehyde. L-erythro-4-Hydroxyglutamate + NADH + H+ <=> L-4-Hydroxyglutamate semialdehyde + NAD+ + H2O (R05051, EC 1.2.1.88). Catalysed by RHH-type transcriptional regulator, proline utilization regulon repressor / proline dehydrogenase / delta 1-pyrroline-5-carboxylate dehydrogenase: putA.
Glycine <=> L-Threonine. L-Threonine <=> Glycine + Acetaldehyde (R00751, EC 4.1.2.48). Catalysed by threonine aldolase: ltaE (RI844_02090).
L-Threonine <=> L-2-Amino-3-oxobutanoic acid. L-Threonine + NAD+ <=> L-2-Amino-3-oxobutanoic acid + NADH + H+ (R01465, EC 1.1.1.103). Catalysed by threonine 3-dehydrogenase: tdh (RI844_16060).
D-Threonine <=> Glycine. D-Threonine <=> Glycine + Acetaldehyde (R08195, EC 4.1.2.42). Catalysed by D-threonine aldolase: RI844_10130.
Pyruvate <=> (S)-Lactate. (S)-Lactate + 2 Ferricytochrome c <=> Pyruvate + 2 Ferrocytochrome c + 2 H+ (R00196, EC 1.1.2.3). Catalysed by L-lactate dehydrogenase (cytochrome): RI844_06430.
Acetate <=> Acetyl adenylate. ATP + Acetate <=> Diphosphate + Acetyl adenylate (R00316, EC 6.2.1.1). Catalysed by acetyl-CoA synthetase: acs.
Acetyl adenylate <=> Acetyl-CoA. Acetyl adenylate + CoA <=> AMP + Acetyl-CoA (R00236, EC 6.2.1.1). Catalysed by acetyl-CoA synthetase: acs.
Acetaldehyde <=> Acetate. Acetaldehyde + NAD+ + H2O <=> Acetate + NADH + H+ (R00710, EC 1.2.1.3). Catalysed by aldehyde dehydrogenase (NAD+): RI844_15275.
Pyruvate <=> Acetyl-CoA. Pyruvate + CoA + NAD+ <=> Acetyl-CoA + CO2 + NADH + H+ (R00209, EC 1.2.1.104). Catalysed by pyruvate dehydrogenase E1 component: aceE (RI844_10465); dihydrolipoyl dehydrogenase: lpdA; pyruvate dehydrogenase E2 component (dihydrolipoyllysine-residue acetyltransferase): aceF (RI844_10460).
L-Cysteate <=> 3-Sulfopyruvate. L-Cysteate + 2-Oxoglutarate <=> 3-Sulfopyruvate + L-Glutamate (R02433, EC 2.6.1.1). Catalysed by aspartate aminotransferase: RI844_11845.
3-Sulfinylpyruvate <=> 3-Sulfino-L-alanine. 3-Sulfino-L-alanine + 2-Oxoglutarate <=> 3-Sulfinylpyruvate + L-Glutamate (R02619, EC 2.6.1.1). Catalysed by aspartate aminotransferase: RI844_11845.
Mercaptopyruvate <=> L-Cysteine. L-Cysteine + 2-Oxoglutarate <=> Mercaptopyruvate + Glutamate (R00896, EC 2.6.1.1). Catalysed by aspartate aminotransferase: RI844_11845.
Phosphoenolpyruvate <=> Pyruvate. Nucleoside triphosphate + Pyruvate <=> NDP + Phosphoenolpyruvate (R02320, EC 2.7.1.40). Catalysed by pyruvate kinase: pyk.
Oxaloacetate <=> L-Aspartate. L-Aspartate + H2O + Oxygen <=> Oxaloacetate + Ammonia + Hydrogen peroxide (R00357, EC 1.4.3.16). Catalysed by L-aspartate oxidase: nadB.
Oxaloacetate <=> Pyruvate. Oxaloacetate + 2 Sodium cation <=> Pyruvate + CO2 + 2 Sodium cation (R12212, EC 7.2.4.2). Catalysed by oxaloacetate decarboxylase (Na+ extruding) subunit alpha: oadA (RI844_07995).
Glyoxylate <=> Glycolate. Glycolate + NAD+ <=> Glyoxylate + NADH + H+ (R00717, EC 1.1.1.29). Catalysed by glycerate dehydrogenase: RI844_08885.
2-Oxoglutarate <=> Succinyl-CoA. 2-Oxoglutarate + CoA + NAD+ <=> Succinyl-CoA + CO2 + NADH + H+ (R08549, EC 1.2.1.105). Catalysed by dihydrolipoyl dehydrogenase: lpdA; 2-oxoglutarate dehydrogenase E2 component (dihydrolipoamide succinyltransferase): odhB.
2-Methylprop-2-enoyl-CoA <=> (S)-3-Hydroxyisobutyryl-CoA. 2-Methylprop-2-enoyl-CoA + H2O <=> (S)-3-Hydroxyisobutyryl-CoA (R04224, EC 4.2.1.17). Catalysed by 3-hydroxyacyl-CoA dehydrogenase / enoyl-CoA hydratase / 3-hydroxybutyryl-CoA epimerase: fadJ; 3-hydroxyacyl-CoA dehydrogenase / enoyl-CoA hydratase / 3-hydroxybutyryl-CoA epimerase / enoyl-CoA isomerase: fadB.
(S)-3-Hydroxyisobutyrate <=> (S)-Methylmalonate semialdehyde. (S)-3-Hydroxyisobutyrate + NAD+ <=> (S)-Methylmalonate semialdehyde + NADH + H+ (R05066, EC 1.1.1.31). Catalysed by 3-hydroxyisobutyrate dehydrogenase: mmsB (RI844_01090).
(S)-Methylmalonate semialdehyde <=> Methylmalonate. (S)-Methylmalonate semialdehyde + NAD+ + H2O <=> Methylmalonate + NADH + H+ (R03869, EC 1.2.1.3). Catalysed by aldehyde dehydrogenase (NAD+): RI844_15275.
(S)-Methylmalonate semialdehyde <=> L-3-Aminoisobutanoate. L-3-Aminoisobutanoate + 2-Oxoglutarate <=> (S)-Methylmalonate semialdehyde + L-Glutamate (R04188, EC 2.6.1.22). Catalysed by 4-aminobutyrate aminotransferase / (S)-3-amino-2-methylpropionate transaminase / 5-aminovalerate transaminase: gabT.
L-Phenylalanine <=> L-Tyrosine. Tetrahydrobiopterin + L-Phenylalanine + Oxygen <=> Dihydrobiopterin + L-Tyrosine + H2O (R01795, EC 1.14.16.1). Catalysed by phenylalanine-4-hydroxylase: phhA (RI844_20040).
Mandelonitrile <=> Prunasin. Prunasin + H2O <=> Mandelonitrile + D-Glucose (R02558, EC 3.2.1.21). Catalysed by beta-glucosidase: RI844_09430, RI844_17040; beta-glucosidase: RI844_18155.
Prunasin <=> Amygdalin. Prunasin + D-Glucose <=> Amygdalin + H2O (R02985, EC 3.2.1.21). Catalysed by beta-glucosidase: RI844_09430, RI844_17040; beta-glucosidase: RI844_18155.
Quercetin <=> Isoquercitrin. Isoquercitrin + H2O <=> Quercetin + beta-D-Glucose (R13065, EC 3.2.1.21). Catalysed by beta-glucosidase: RI844_09430, RI844_17040; beta-glucosidase: RI844_18155.
Itaconate <=> Itaconyl-CoA. ATP + Itaconate + CoA <=> ADP + Orthophosphate + Itaconyl-CoA (R02404, EC 6.2.1.5). Catalysed by succinyl-CoA synthetase alpha subunit: sucD; succinyl-CoA synthetase beta subunit: sucC.
GTP <=> GMP. GTP + H2O <=> GMP + Diphosphate (R00426, EC 3.6.1.9). Catalysed by nucleoside triphosphate diphosphatase: mazG.
GTP <=> Guanosine 3'-diphosphate 5'-triphosphate. ATP + GTP <=> AMP + Guanosine 3'-diphosphate 5'-triphosphate (R00429, EC 2.7.6.5). Catalysed by GTP pyrophosphokinase: relA (RI844_18545); GTP diphosphokinase / guanosine-3',5'-bis(diphosphate) 3'-diphosphatase: spoT (RI844_11870).
Guanosine 3',5'-bis(diphosphate) <=> GDP. Guanosine 3',5'-bis(diphosphate) + H2O <=> GDP + Diphosphate (R00336, EC 3.1.7.2). Catalysed by GTP diphosphokinase / guanosine-3',5'-bis(diphosphate) 3'-diphosphatase: spoT.
GDP <=> GTP. GTP + Pyruvate <=> GDP + Phosphoenolpyruvate (R00430, EC 2.7.1.40). Catalysed by pyruvate kinase: pyk.
Guanine <=> GMP. GMP + Diphosphate <=> Guanine + 5-Phospho-alpha-D-ribose 1-diphosphate (R01229, EC 2.4.2.8). Catalysed by hypoxanthine phosphoribosyltransferase: hpt (RI844_11560), hpt (RI844_15195).
Xanthine <=> Xanthosine 5'-phosphate. Xanthosine 5'-phosphate + Diphosphate <=> Xanthine + 5-Phospho-alpha-D-ribose 1-diphosphate (R02142, EC 2.4.2.8). Catalysed by hypoxanthine phosphoribosyltransferase: hpt.
Xanthosine 5'-phosphate <=> Xanthosine. Xanthosine 5'-phosphate + H2O <=> Xanthosine + Orthophosphate (R02719, EC 3.1.3.5). Catalysed by 5'/3'-nucleotidase: surE.
Xanthosine <=> Xanthine. Xanthosine + Orthophosphate <=> Xanthine + alpha-D-Ribose 1-phosphate (R02297, EC 2.4.2.1). Catalysed by purine-nucleoside phosphorylase: deoD.
Deoxyguanosine <=> dGMP. dGMP + H2O <=> Deoxyguanosine + Orthophosphate (R01968, EC 3.1.3.5, 3.1.3.89). Catalysed by 5'/3'-nucleotidase: surE; 5'-deoxynucleotidase: yfbR (RI844_02150).
Deoxyguanosine <=> Guanine. Deoxyguanosine + Orthophosphate <=> Guanine + 2-Deoxy-D-ribose 1-phosphate (R01969, EC 2.4.2.1). Catalysed by purine-nucleoside phosphorylase: deoD.
GTP <=> dGTP. GTP + Formate <=> dGTP + CO2 + H2O (R11633, EC 1.1.98.6). Catalysed by ribonucleoside-triphosphate reductase (formate): nrdD (RI844_01830).
Dihydrofolate <=> Folate. Dihydrofolate + NAD+ <=> Folate + NADH + H+ (R02235, EC 1.5.1.3). Catalysed by dihydrofolate reductase: folA.
Folate <=> Tetrahydrofolate. Tetrahydrofolate + 2 NAD+ <=> Folate + 2 NADH + 2 H+ (R00937, EC 1.5.1.3). Catalysed by dihydrofolate reductase: folA.
Tetrahydrofolate <=> 10-Formyltetrahydrofolate. 10-Formyltetrahydrofolate + H2O <=> Formate + Tetrahydrofolate (R00944, EC 3.5.1.10). Catalysed by formyltetrahydrofolate deformylase: purU (RI844_15250), purU (RI844_18820).
Tetrahydrofolate <=> 10-Formyltetrahydrofolate. L-Methionyl-tRNA + 10-Formyltetrahydrofolate <=> Tetrahydrofolate + N-Formylmethionyl-tRNA (R03940, EC 2.1.2.9). Catalysed by methionyl-tRNA formyltransferase: fmt (RI844_13995).
Tetrahydrofolate <=> 5,10-Methenyltetrahydrofolate. 5'-Phosphoribosylglycinamide + 5,10-Methenyltetrahydrofolate + H2O <=> 5'-Phosphoribosyl-N-formylglycinamide + Tetrahydrofolate (R04326, EC 2.1.2.2). Catalysed by phosphoribosylglycinamide formyltransferase 1: purN.
Folate <=> Tetrahydrofolate. Tetrahydrofolate + 2 NADP+ <=> Folate + 2 NADPH + 2 H+ (R00940, EC 1.5.1.3). Catalysed by dihydrofolate reductase: folA.
Dihydrofolate <=> Folate. Dihydrofolate + NADP+ <=> Folate + NADPH + H+ (R02236, EC 1.5.1.3). Catalysed by dihydrofolate reductase: folA.
Thiosulfate <=> Sulfite. Thiosulfate + Cyanide ion <=> Sulfite + Thiocyanate (R01931, EC 2.8.1.1). Catalysed by thiosulfate sulfurtransferase: glpE (RI844_16055).
AMP <=> Adenine. AMP + H2O <=> Adenine + D-Ribose 5-phosphate (R00182, EC 3.2.2.4). Catalysed by pyrimidine/purine-5'-nucleotide nucleosidase: ppnN (RI844_05860).
Adenosine <=> Adenine. Adenosine + Orthophosphate <=> Adenine + alpha-D-Ribose 1-phosphate (R01561, EC 2.4.2.1). Catalysed by purine-nucleoside phosphorylase: deoD; purine-nucleoside/S-methyl-5'-thioadenosine phosphorylase / adenosine deaminase: pgeF.
AMP <=> Adenine. AMP + Diphosphate <=> Adenine + 5-Phospho-alpha-D-ribose 1-diphosphate (R00190, EC 2.4.2.7). Catalysed by adenine phosphoribosyltransferase: apt (RI844_06870).
ATP <=> AMP. ATP + H2O <=> AMP + Diphosphate (R00087, EC 3.6.1.9). Catalysed by nucleoside triphosphate diphosphatase: mazG.
dATP <=> dADP. dATP + Pyruvate <=> dADP + Phosphoenolpyruvate (R01138, EC 2.7.1.40). Catalysed by pyruvate kinase: pyk.
dADP <=> dAMP. ATP + dAMP <=> ADP + dADP (R01547, EC 2.7.4.3). Catalysed by adenylate kinase: adk.
dAMP <=> Deoxyadenosine. dAMP + H2O <=> Deoxyadenosine + Orthophosphate (R02088, EC 3.1.3.5, 3.1.3.89). Catalysed by 5'/3'-nucleotidase: surE; 5'-deoxynucleotidase: yfbR.
Deoxyadenosine <=> Deoxyinosine. Deoxyadenosine + H2O <=> Deoxyinosine + Ammonia (R02556, EC 3.5.4.4). Catalysed by adenosine deaminase: add.
Deoxyadenosine <=> Adenine. Deoxyadenosine + Orthophosphate <=> Adenine + 2-Deoxy-D-ribose 1-phosphate (R02557, EC 2.4.2.1). Catalysed by purine-nucleoside phosphorylase: deoD.
ATP <=> dATP. ATP + Formate <=> dATP + CO2 + H2O (R11634, EC 1.1.98.6). Catalysed by ribonucleoside-triphosphate reductase (formate): nrdD.
L-Methionine <=> Methanethiol. L-Methionine + H2O <=> Methanethiol + Ammonia + 2-Oxobutanoate (R00654, EC 4.4.1.11). Catalysed by methionine-gamma-lyase: megL (RI844_19190).
Cob(I)yrinate a,c diamide <=> Adenosyl cobyrinate a,c diamide. Cob(I)yrinate a,c diamide + ATP <=> Adenosyl cobyrinate a,c diamide + Triphosphate (R05220, EC 2.5.1.17). Catalysed by cob(I)alamin adenosyltransferase: cobO.
1-(5'-Phosphoribosyl)-5-amino-4-imidazolecarboxamide <=> 5-Amino-4-imidazolecarboxyamide. 1-(5'-Phosphoribosyl)-5-amino-4-imidazolecarboxamide + Diphosphate <=> 5-Amino-4-imidazolecarboxyamide + 5-Phospho-alpha-D-ribose 1-diphosphate (R04378, EC 2.4.2.7). Catalysed by adenine phosphoribosyltransferase: apt.
Hypoxanthine <=> Deoxyinosine. Deoxyinosine + Orthophosphate <=> Hypoxanthine + 2-Deoxy-D-ribose 1-phosphate (R02748, EC 2.4.2.1). Catalysed by purine-nucleoside phosphorylase: deoD.
IMP <=> Hypoxanthine. IMP + Diphosphate <=> Hypoxanthine + 5-Phospho-alpha-D-ribose 1-diphosphate (R01132, EC 2.4.2.8). Catalysed by hypoxanthine phosphoribosyltransferase: hpt.
Dimethylallyl diphosphate <=> tRNA containing 6-isopentenyladenosine. Dimethylallyl diphosphate + tRNA adenine <=> Diphosphate + tRNA containing 6-isopentenyladenosine (R01122, EC 2.5.1.75). Catalysed by tRNA dimethylallyltransferase: miaA (RI844_15155).
alpha-D-Glucose <=> D-Fructose (R00878, EC 5.3.1.5). Catalysed by xylose isomerase: xylA (RI844_12295).
D-Fructose 1-phosphate <=> Glycerone phosphate. D-Fructose 1-phosphate <=> Glycerone phosphate + D-Glyceraldehyde (R02568, EC 4.1.2.13). Catalysed by fructose-bisphosphate aldolase, class II: fba.
CTP <=> CMP. CTP + H2O <=> CMP + Diphosphate (R00515, EC 3.6.1.9). Catalysed by nucleoside triphosphate diphosphatase: mazG.
CMP <=> Cytosine. CMP + H2O <=> Cytosine + D-Ribose 5-phosphate (R00510, EC 3.2.2.10). Catalysed by pyrimidine/purine-5'-nucleotide nucleosidase: ppnN.
CMP <=> Cytidine. CMP + H2O <=> Cytidine + Orthophosphate (R00511, EC 3.1.3.5). Catalysed by 5'/3'-nucleotidase: surE.
CMP <=> Cytidine. ATP + Cytidine <=> ADP + CMP (R00513, EC 2.7.1.48). Catalysed by uridine kinase: udk (RI844_03485).
CMP <=> Cytidine. UTP + Cytidine <=> UDP + CMP (R00516). Catalysed by uridine kinase: udk.
CMP <=> Cytidine. GTP + Cytidine <=> GDP + CMP (R00517, EC 2.7.1.48). Catalysed by uridine kinase: udk.
CMP <=> Cytidine. dATP + Cytidine <=> dADP + CMP (R01548). Catalysed by uridine kinase: udk.
CMP <=> Cytidine. dGTP + Cytidine <=> dGDP + CMP (R02091). Catalysed by uridine kinase: udk.
CMP <=> Cytidine. dCTP + Cytidine <=> dCDP + CMP (R02371). Catalysed by uridine kinase: udk.
CMP <=> Cytidine. dUTP + Cytidine <=> dUDP + CMP (R02372). Catalysed by uridine kinase: udk.
CDP <=> CMP. ATP + CMP <=> ADP + CDP (R00512, EC 2.7.4.25). Catalysed by CMP/dCMP kinase: cmk (RI844_01555).
dCTP <=> dUTP. dCTP + H2O <=> dUTP + Ammonia (R02325, EC 3.5.4.13). Catalysed by dCTP deaminase: dcd (RI844_04620).
dUDP <=> dUMP. ATP + dUMP <=> ADP + dUDP (R02098, EC 2.7.4.9). Catalysed by dTMP kinase: tmk.
dUTP <=> UTP. UTP + Formate <=> dUTP + CO2 + H2O (R11635, EC 1.1.98.6). Catalysed by ribonucleoside-triphosphate reductase (formate): nrdD.
CTP <=> dCTP. CTP + Formate <=> dCTP + CO2 + H2O (R11636, EC 1.1.98.6). Catalysed by ribonucleoside-triphosphate reductase (formate): nrdD.
L-Serine <=> 5,10-Methylenetetrahydromethanopterin. L-Serine + 5,6,7,8-Tetrahydromethanopterin <=> 5,10-Methylenetetrahydromethanopterin + Glycine + H2O (R09099, EC 2.1.2.1). Catalysed by glycine hydroxymethyltransferase: glyA.
Chitobiose <=> N-Acetyl-D-glucosamine. Chitobiose + H2O <=> 2 N-Acetyl-D-glucosamine (R00022, EC 3.2.1.52). Catalysed by beta-N-acetylhexosaminidase: nagZ (RI844_06270).
Uroporphyrinogen I <=> Coproporphyrinogen I. Uroporphyrinogen I <=> Coproporphyrinogen I + 4 CO2 (R04972, EC 4.1.1.37). Catalysed by uroporphyrinogen decarboxylase: hemE.
Heme <=> Heme O. Heme + H2O + trans,trans-Farnesyl diphosphate <=> Heme O + Diphosphate (R07411, EC 2.5.1.141). Catalysed by heme o synthase: cyoE (RI844_04020), cyoE (RI844_15655).
Hydroxyproline <=> L-1-Pyrroline-3-hydroxy-5-carboxylate. Hydroxyproline + NAD+ <=> L-1-Pyrroline-3-hydroxy-5-carboxylate + NADH + H+ (R03291, EC 1.5.1.2). Catalysed by pyrroline-5-carboxylate reductase: proC.
Hydroxyproline <=> L-1-Pyrroline-3-hydroxy-5-carboxylate. Hydroxyproline + NADP+ <=> L-1-Pyrroline-3-hydroxy-5-carboxylate + NADPH + H+ (R03293, EC 1.5.1.2). Catalysed by pyrroline-5-carboxylate reductase: proC.
alpha-D-Ribose 1-phosphate <=> D-Ribose 5-phosphate (R01057, EC 5.4.2.2). Catalysed by phosphoglucomutase: pgm.
UMP <=> UTP. UTP + H2O <=> UMP + Diphosphate (R00662, EC 3.6.1.9). Catalysed by nucleoside triphosphate diphosphatase: mazG.
UMP <=> Uridine. UMP + H2O <=> Uridine + Orthophosphate (R00963, EC 3.1.3.5). Catalysed by 5'/3'-nucleotidase: surE.
UMP <=> Uridine. UTP + Uridine <=> UDP + UMP (R00967). Catalysed by uridine kinase: udk.
UMP <=> Uridine. GTP + Uridine <=> GDP + UMP (R00968, EC 2.7.1.48). Catalysed by uridine kinase: udk.
UMP <=> Uridine. ITP + Uridine <=> IDP + UMP (R00970). Catalysed by uridine kinase: udk.
UMP <=> Uridine. dGTP + Uridine <=> dGDP + UMP (R01880). Catalysed by uridine kinase: udk.
UMP <=> Uridine. dTTP + Uridine <=> dTDP + UMP (R02097). Catalysed by uridine kinase: udk.
UMP <=> Uridine. dCTP + Uridine <=> dCDP + UMP (R02327). Catalysed by uridine kinase: udk.
UMP <=> Uridine. dUTP + Uridine <=> dUDP + UMP (R02332). Catalysed by uridine kinase: udk.
UMP <=> Uracil. UMP + H2O <=> Uracil + D-Ribose 5-phosphate (R12955, EC 3.2.2.10). Catalysed by pyrimidine/purine-5'-nucleotide nucleosidase: ppnN.
Thiamin diphosphate <=> Thiamin monophosphate. Thiamin diphosphate + H2O <=> Thiamin monophosphate + Orthophosphate (R00615, EC 3.6.1.-). Catalysed by ribosome biogenesis GTPase / thiamine phosphate phosphatase: rsgA.
Thiamin diphosphate <=> Thiamin triphosphate. Thiamin diphosphate + ADP <=> Thiamin triphosphate + AMP (R11319, EC 2.7.4.3). Catalysed by adenylate kinase: adk.
Inositol 1-phosphate <=> myo-Inositol. Inositol 1-phosphate + H2O <=> myo-Inositol + Orthophosphate (R01185, EC 3.1.3.25). Catalysed by myo-inositol-1(or 4)-monophosphatase: suhB.
2-Polyprenyl-6-methoxyphenol <=> 2-Polyprenyl-6-methoxy-1,4-benzoquinone. 2-Polyprenyl-6-methoxyphenol + Oxygen <=> 2-Polyprenyl-6-methoxy-1,4-benzoquinone + H2O (R08773, EC 1.14.13.-). Catalysed by 2-octaprenyl-6-methoxyphenol hydroxylase: ubiH.
2-Polyprenyl-6-methoxy-1,4-benzoquinone <=> 2-Polyprenyl-3-methyl-6-methoxy-1,4-benzoquinone. 2-Polyprenyl-6-methoxy-1,4-benzoquinone + S-Adenosyl-L-methionine <=> 2-Polyprenyl-3-methyl-6-methoxy-1,4-benzoquinone + S-Adenosyl-L-homocysteine (R08774). Catalysed by demethylmenaquinone methyltransferase / 2-methoxy-6-polyprenyl-1,4-benzoquinol methylase: ubiE.
UDP-N-acetylmuramoyl-L-alanyl-gamma-D-glutamyl-meso-2,6-diaminopimelate <=> UDP-N-acetylmuramoyl-L-alanyl-D-glutamyl-6-carboxy-L-lysyl-D-alanyl-D-alanine. ATP + UDP-N-acetylmuramoyl-L-alanyl-gamma-D-glutamyl-meso-2,6-diaminopimelate + D-Alanyl-D-alanine <=> ADP + Orthophosphate + UDP-N-acetylmuramoyl-L-alanyl-D-glutamyl-6-carboxy-L-lysyl-D-alanyl-D-alanine (R04617, EC 6.3.2.10). Catalysed by UDP-N-acetylmuramoyl-tripeptide--D-alanyl-D-alanine ligase: murF (RI844_10605).
UDP-N-acetylmuramoyl-L-alanyl-D-glutamyl-6-carboxy-L-lysyl-D-alanyl-D-alanine <=> Undecaprenyl-diphospho-N-acetylmuramoyl-L-alanyl-D-glutamyl-meso-2,6-diaminopimeloyl-D-alanyl-D-alanine. UDP-N-acetylmuramoyl-L-alanyl-D-glutamyl-6-carboxy-L-lysyl-D-alanyl-D-alanine + di-trans,poly-cis-Undecaprenyl phosphate <=> UMP + Undecaprenyl-diphospho-N-acetylmuramoyl-L-alanyl-D-glutamyl-meso-2,6-diaminopimeloyl-D-alanyl-D-alanine (R05630, EC 2.7.8.13). Catalysed by phospho-N-acetylmuramoyl-pentapeptide-transferase: mraY (RI844_10600).
Undecaprenyl-diphospho-N-acetylmuramoyl-L-alanyl-D-glutamyl-meso-2,6-diaminopimeloyl-D-alanyl-D-alanine <=> Undecaprenyl-diphospho-N-acetylmuramoyl-(N-acetylglucosamine)-L-alanyl-D-glutamyl-meso-2,6-diaminopimeloyl-D-alanyl-D-alanine. Undecaprenyl-diphospho-N-acetylmuramoyl-L-alanyl-D-glutamyl-meso-2,6-diaminopimeloyl-D-alanyl-D-alanine + UDP-N-acetyl-alpha-D-glucosamine <=> Undecaprenyl-diphospho-N-acetylmuramoyl-(N-acetylglucosamine)-L-alanyl-D-glutamyl-meso-2,6-diaminopimeloyl-D-alanyl-D-alanine + UDP (R05032, EC 2.4.1.227). Catalysed by UDP-N-acetylglucosamine--N-acetylmuramyl-(pentapeptide) pyrophosphoryl-undecaprenol N-acetylglucosamine transferase: murG (RI844_10585).
UDP-glucose <=> D-Glucose 1-phosphate. UDP-glucose + H2O <=> UMP + D-Glucose 1-phosphate (R00287, EC 3.6.1.9). Catalysed by nucleoside triphosphate diphosphatase: mazG.
Sucrose <=> D-Glucose + D-Fructose. Sucrose + H2O <=> D-Fructose + D-Glucose (R00801, EC 3.2.1.20). Catalysed by alpha-glucosidase: RI844_13155.
alpha,alpha-Trehalose <=> D-Glucose. alpha,alpha-Trehalose + H2O <=> 2 D-Glucose (R00010, EC 3.2.1.28). Catalysed by alpha,alpha-trehalase: treF (RI844_14225).
Cellobiose <=> D-Glucose. Cellobiose + H2O <=> 2 D-Glucose (R00306, EC 3.2.1.21). Catalysed by beta-glucosidase: RI844_09430, RI844_17040; beta-glucosidase: RI844_18155.
Cellodextrin <=> Cellobiose. Cellodextrin + (n-2) H2O <=> (n-2) D-Glucose + Cellobiose (R02887, EC 3.2.1.21). Catalysed by beta-glucosidase: RI844_09430, RI844_17040; beta-glucosidase: RI844_18155.
beta-D-Glucoside <=> D-Glucose. beta-D-Glucoside + H2O <=> D-Glucose + ROH (R03527, EC 3.2.1.21). Catalysed by beta-glucosidase: RI844_09430, RI844_17040; beta-glucosidase: RI844_18155.
D-Glucuronolactone <=> D-Glucarate. D-Glucuronolactone + NAD+ + 2 H2O <=> D-Glucarate + NADH + H+ (R02957, EC 1.2.1.3). Catalysed by aldehyde dehydrogenase (NAD+): RI844_15275.
O-Succinyl-L-homoserine <=> 2-Oxobutanoate. O-Succinyl-L-homoserine + H2O <=> 2-Oxobutanoate + Succinate + Ammonia (R00999, EC 2.5.1.48). Catalysed by cystathionine gamma-synthase: metB.
